One subsystem of AGORA2 Streptococcus agalactiae MRI Z1 206, a genome-scale metabolic model of Streptococcus agalactiae MRI Z1 206, version 2.01: 70 reactions and 49 genes.

1. 2,3-Cyclic UMP 3-nucleotidohydrolase, EC 3.1.4.16
   2,3-cyclic UMP(1-) + H2O -> 3-UMP(2-) + H+  (cytosol)
   Genes: WP_000033928.1 or SAG0119_RS0105610

2. 2,3-Cyclic CMP 3-nucleotidohydrolase, EC 3.1.4.16
   2,3-Cyclic CMP + H2O -> 3-cmp + H+  (cytosol)
   Genes: SAG0119_RS0105610 or WP_000033928.1

3. 2,3-Cyclic AMP 3-nucleotidohydrolase, EC 3.1.4.16
   2,3-Cyclic AMP + H2O -> 3-AMP(2-) + H+  (cytosol)
   Genes: WP_000033928.1 or SAG0119_RS0105610

4. 2,3-Cyclic GMP 3-nucleotidohydrolase, EC 3.1.4.16
   2,3-Cyclic GMP + H2O -> 3-GMP + H+  (cytosol)
   Genes: WP_000033928.1 or SAG0119_RS0105610

5. Adenylate Kinase, EC 2.7.4.3
   AMP + ATP <-> 2 ADP  (cytosol)
   Genes: 1154843.3.1569_17.peg

6. Adentylate Kinase (GTP), EC 2.7.4.10, 2.7.4.4
   AMP + GTP <-> ADP + GDP  (cytosol)
   Genes: 1154843.3.1569_17.peg

7. Adenylate Cyclase, EC 4.6.1.1
   ATP -> 3,5-cyclic AMP(1-) + Diphosphate  (cytosol)
   Genes: (SAG0119_RS0109635 or WP_000149079.1) or (SAG0119_RS0109635 or WP_000149079.1)

8. ADPribose Diphosphatase, EC 3.6.1.13
   ADPribose + H2O -> AMP + 2 H+ + alpha-D-Ribose 5-phosphate  (cytosol)
   Genes: QOR44_RS07540 [WP_000344991.1] or SAG0119_RS0101870

9. 3, 5-Bisphosphate Nucleotidase, EC 3.1.3.7, 3.1.3.97
   H2O + adenosine 3,5-bismonophosphate(4-) -> AMP + phosphate  (cytosol)

10. ATPcytidine 5-Phosphotransferase, EC 2.7.1.213, 2.7.1.48
   ATP + Cytidine -> ADP + CMP + H+  (cytosol)
   Genes: SAG0119_RS0100645 or udk [WP_001227823.1]

11. cytidine kinase (GTP), EC 2.7.1.213, 2.7.1.48
   Cytidine + GTP -> CMP + GDP + H+  (cytosol)
   Genes: SAG0119_RS0100645 or udk [WP_001227823.1]

12. Cytidylate Kinase (CMP), EC 2.7.4.14, 2.7.4.25
   ATP + CMP <-> ADP + CDP  (cytosol)
   Genes: cmk [WP_001084720.1] or SAG0119_RS0107060

13. adenylate kinase (CTP)
   AMP + CTP <-> ADP + CDP  (cytosol)
   Genes: 1154843.3.1569_17.peg

14. Nucleoside-Diphosphate Kinase (ATP:CDP), EC 2.7.4.6
   ATP + CDP <-> ADP + CTP  (cytosol)
   Genes: SAG0119_RS0100195 or WP_000438314.1

15. ribonucleoside-triphosphate reductase (CTP), EC 1.17.4.2
   CTP + Reduced thioredoxin -> dCTP + H2O + Oxidized thioredoxin  (cytosol)
   Genes: SAG0119_RS0106590

16. adenylate kinase (dCTP)
   AMP + dCTP <-> ADP + dCDP  (cytosol)
   Genes: 1154843.3.1569_17.peg

17. Cytidylate Kinase (dCMP), EC 2.7.4.13, 2.7.4.14, 2.7.4.25
   ATP + dCMP <-> ADP + dCDP  (cytosol)
   Genes: SAG0119_RS0107060 or cmk [WP_001084720.1]

18. Nucleoside-Diphosphate Kinase (ATP:dCDP), EC 2.7.4.6
   ATP + dCDP <-> ADP + dCTP  (cytosol)
   Genes: SAG0119_RS0100195 or WP_000438314.1

19. Ribonucleoside-Diphosphate Reductase (CDP), EC 1.17.4.1
   CDP + Reduced thioredoxin -> dCDP + H2O + Oxidized thioredoxin  (cytosol)
   Genes: (SAG0119_RS0108015 or SAG0119_RS0100685) and (SAG0119_RS0108025 or SAG0119_RS0100680) and (SAG0119_RS0105615 or SAG0119_RS0108020)

20. Deoxyuridine Kinase (ATP:Deoxyuridine), EC 2.7.1.145, 2.7.1.21
   ATP + Deoxyuridine -> ADP + dUMP + H+  (cytosol)
   Genes: SAG0119_RS0109720 or QOR44_RS05390 [WP_000068109.1]

21. Thymidylate Synthase, EC 2.1.1.45
   dUMP + 5,10-Methylenetetrahydrofolate -> 7,8-Dihydrofolate + dTMP  (cytosol)
   Genes: 1154843.3.1472_20.peg

22. DTMP Kinase, EC 2.7.4.12, 2.7.4.13, 2.7.4.9
   ATP + dTMP -> ADP + dTDP  (cytosol)
   Genes: SAG0119_RS0102030 or WP_000715592.1

23. adenylate kinase (dTTP)
   AMP + dTTP <-> ADP + dTDP  (cytosol)
   Genes: 1154843.3.1569_17.peg

24. Nucleoside-Diphosphate Kinase (ATP:dTDP), EC 2.7.4.6
   ATP + dTDP <-> ADP + dTTP  (cytosol)
   Genes: SAG0119_RS0100195 or WP_000438314.1

25. ATP:dUMP Phosphotransferase, EC 3.2.1.18
   ATP + dUMP <-> ADP + dUDP  (cytosol)
   Genes: SAG0119_RS0108925 or gmk [WP_000003861.1]

26. adenylate kinase (dUTP)
   AMP + dUTP <-> ADP + dUDP  (cytosol)
   Genes: 1154843.3.1569_17.peg

27. Nucleoside-Diphosphate Kinase (ATP:dUDP), EC 2.7.4.6
   ATP + dUDP <-> ADP + dUTP  (cytosol)
   Genes: SAG0119_RS0100195 or WP_000438314.1

28. Deoxyuridine Phosphorylase, EC 2.4.2.1, 2.4.2.2, 2.4.2.3, 2.4.2.4
   Deoxyuridine + phosphate <-> 2-Deoxy-D-ribose 1-phosphate + uracil  (cytosol)
   Genes: (SAG0119_RS0101355 or SAG0119_RS0101365) or (deoD [WP_000022113.1] or WP_000173383.1)

29. Nucleoside-Diphosphate Kinase (ATP:GDP), EC 2.7.4.6
   ATP + GDP <-> ADP + GTP  (cytosol)
   Genes: SAG0119_RS0100195 or WP_000438314.1

30. Nucleoside-Diphosphate Kinase (ATP:DIDP), EC 2.7.4.6
   ATP + dIDP <-> ADP + dITP(4-)  (cytosol)
   Genes: WP_000438314.1

31. Nucleoside-Diphosphate Kinase (ATP:UDP), EC 2.7.4.6
   ATP + UDP <-> ADP + UTP  (cytosol)
   Genes: 1154843.3.39_16.peg

32. CTP Synthase (NH3), EC 6.3.4.2
   ATP + Ammonium + UTP -> ADP + CTP + 2 H+ + phosphate  (cytosol)
   Genes: SAG0119_RS0110425 or (WP_000514048.1 or SAG0119_RS0108710)

33. UTPcytidine 5-phosphotransferase, EC 2.7.1.48
   Cytidine + UTP -> CMP + H+ + UDP  (cytosol)
   Genes: SAG0119_RS0100645 or udk [WP_001227823.1]

34. ribonucleoside-triphosphate reductase (UTP), EC 1.17.4.2
   Reduced thioredoxin + UTP -> dUTP + H2O + Oxidized thioredoxin  (cytosol)
   Genes: SAG0119_RS0106590

35. Uridine triphosphate:AMP phosphotransferase, EC 2.7.4.10
   AMP + UTP <-> ADP + UDP  (cytosol)
   Genes: 1154843.3.1569_17.peg

36. ATP:nucleoside-phosphate phosphotransferase
   ATP + Nucleoside phosphate <-> ADP + Nucleoside diphosphate  (cytosol)
   Genes: SAG0119_RS0108925 or gmk [WP_000003861.1]

37. 5-Nucleotidase (AMP), EC 3.1.3.5
   AMP + H2O -> Adenosine + phosphate  (cytosol)
   Genes: SAG0119_RS0107330

38. Adenosine Kinase, EC 2.7.1.20, 2.7.1.74
   Adenosine + ATP -> ADP + AMP + H+  (cytosol)
   Genes: coaE [WP_000930246.1] or SAG0119_RS0108230

39. Purine-Nucleoside Phosphorylase (Adenosine), EC 2.4.2.1
   Adenosine + phosphate <-> Adenine + alpha-D-Ribose 1-phosphate  (cytosol)
   Genes: (SAG0119_RS0101365 or SAG0119_RS0101355) or (WP_000173383.1 or deoD [WP_000022113.1])

40. Purine-Nucleoside Phosphorylase (Xanthosine), EC 2.4.2.-, 2.4.2.1
   phosphate + xanthosine <-> alpha-D-Ribose 1-phosphate + Xanthine  (cytosol)
   Genes: (SAG0119_RS0101365 or SAG0119_RS0101355) or (WP_000173383.1 or deoD [WP_000022113.1])

41. Ribonucleoside-Diphosphate Reductase (ADP), EC 1.17.4.1
   ADP + Reduced thioredoxin -> dADP + H2O + Oxidized thioredoxin  (cytosol)
   Genes: (SAG0119_RS0108025 or SAG0119_RS0100680) and (SAG0119_RS0108020 or SAG0119_RS0105615) and (SAG0119_RS0100685 or SAG0119_RS0108015)

42. adenylate kinase (dATP)
   AMP + dATP <-> ADP + dADP  (cytosol)
   Genes: 1154843.3.1569_17.peg

43. guanylate kinase (GMPdATP), EC 2.7.4.8
   dATP + GMP <-> dADP + GDP  (cytosol)
   Genes: SAG0119_RS0108925 or gmk [WP_000003861.1]

44. Nucleoside-Diphosphate Kinase (ATP:dADP), EC 2.7.4.6
   ATP + dADP <-> ADP + dATP  (cytosol)
   Genes: SAG0119_RS0100195 or WP_000438314.1

45. ATP:AMP Phosphotransferase Ec:2.7.4.11
   ATP + dAMP(2-) <-> ADP + dADP  (cytosol)
   Genes: SAG0119_RS0107920 or WP_001050421.1

46. Ribonucleoside-Diphosphate Reductase (GDP), EC 1.17.4.1
   GDP + Reduced thioredoxin -> dGDP + H2O + Oxidized thioredoxin  (cytosol)
   Genes: (SAG0119_RS0108015 or SAG0119_RS0100685) and (SAG0119_RS0100680 or SAG0119_RS0108025) and (SAG0119_RS0105615 or SAG0119_RS0108020)

47. adenylate kinase (dGTP)
   AMP + dGTP <-> ADP + dGDP  (cytosol)
   Genes: 1154843.3.1569_17.peg

48. Deoxyguanylate Kinase (dGMP:ATP), EC 2.7.4.12, 2.7.4.13, 2.7.4.8
   ATP + dGMP <-> ADP + dGDP  (cytosol)
   Genes: (SAG0119_RS0108925 or gmk [WP_000003861.1]) or (SAG0119_RS0108925 or gmk [WP_000003861.1])

49. Nucleoside-Diphosphate Kinase (ATP:dGDP), EC 2.7.4.6
   ATP + dGDP <-> ADP + dGTP  (cytosol)
   Genes: SAG0119_RS0100195 or WP_000438314.1

50. Nucleoside triphosphate tripolyhydrolase, EC 3.1.5.1
   dGTP + H2O -> Deoxyguanosine + triphosphate(5-)  (cytosol)
   Genes: SAG0119_RS0102835

51. ATP:Deoxyguanosine 5-Phosphotransferase, EC 2.7.1.113
   ATP + Deoxyguanosine -> ADP + dGMP + H+  (cytosol)
   Genes: ((SAG0119_RS0105340 or WP_000909523.1) and SAG0119_RS0105340) or SAG0119_RS0105340

52. 5-Nucleotidase (dGMP), EC 3.1.3.5, 3.1.3.89
   dGMP + H2O -> Deoxyguanosine + phosphate  (cytosol)
   Genes: SAG0119_RS0107330

53. adenylate kinase (Inorganic triphosphate), EC 2.7.4.3
   AMP + triphosphate(5-) <-> ADP + Diphosphate  (cytosol)
   Genes: WP_001050421.1 or SAG0119_RS0107920

54. Ribonucleoside-Diphosphate Reductase (UDP), EC 1.17.4.1
   Reduced thioredoxin + UDP -> dUDP + H2O + Oxidized thioredoxin  (cytosol)
   Genes: (SAG0119_RS0100685 or SAG0119_RS0108015) and (SAG0119_RS0100680 or SAG0119_RS0108025) and (SAG0119_RS0105615 or SAG0119_RS0108020)

55. ribonucleoside-triphosphate reductase (ATP), EC 1.17.4.2
   ATP + Reduced thioredoxin -> dATP + H2O + Oxidized thioredoxin  (cytosol)
   Genes: SAG0119_RS0106590

56. ribonucleoside-triphosphate reductase (GTP), EC 1.17.4.2
   GTP + Reduced thioredoxin -> dGTP + H2O + Oxidized thioredoxin  (cytosol)
   Genes: SAG0119_RS0106590

57. Thymidine Kinase (ATP:Thymidine), EC 2.7.1.145, 2.7.1.21
   ATP + Thymidine -> ADP + dTMP + H+  (cytosol)
   Genes: SAG0119_RS0109720 or QOR44_RS05390 [WP_000068109.1]

58. UMP Kinase, EC 2.7.4.14, 2.7.4.22, 2.7.4.4
   ATP + UMP <-> ADP + UDP  (cytosol)
   Genes: (WP_001050421.1 or SAG0119_RS0107920) or (SAG0119_RS0108925 or gmk [WP_000003861.1])

59. Adenylosuccinate Synthase, EC 6.3.4.4
   L-aspartate + GTP + IMP -> N6-(1,2-Dicarboxyethyl)-AMP + GDP + 2 H+ + phosphate  (cytosol)
   Genes: 1154843.3.1053.peg

60. ITPcytidine 5-phosphotransferase, EC 2.7.4.14
   Cytidine + ITP(3-) -> CMP + H+ + IDP(3-)  (cytosol)
   Genes: cmk [WP_001084720.1] or SAG0119_RS0107060

61. Nucleoside-Diphosphate Kinase (ATP:IDP), EC 2.7.4.6
   ATP + IDP(3-) <-> ADP + ITP(3-)  (cytosol)
   Genes: SAG0119_RS0100195 or WP_000438314.1

62. Deoxyadenosine Deaminase, EC 3.5.4.4
   2-deoxyadenosine + H2O + H+ -> Deoxyinosine + Ammonium  (cytosol)
   Genes: SAG0119_RS0102960 or WP_000189639.1

63. Deoxyadenosine Kinase, EC 2.7.1.145, 2.7.1.74, 2.7.1.76
   ATP + 2-deoxyadenosine -> ADP + dAMP(2-) + H+  (cytosol)
   Genes: SAG0119_RS0105340 and (SAG0119_RS0105340 or WP_000909523.1)

64. 5-Nucleotidase (dAMP), EC 3.1.3.5, 3.1.3.89
   dAMP(2-) + H2O -> 2-deoxyadenosine + phosphate  (cytosol)
   Genes: SAG0119_RS0107330

65. Guanylate Kinase (GMP:ATP), EC 2.7.4.8
   ATP + GMP <-> ADP + GDP  (cytosol)
   Genes: (gmk [WP_000003861.1] or SAG0119_RS0108925) or (gmk [WP_000003861.1] or SAG0119_RS0108925)

66. GMP Reductase, EC 1.7.1.7
   GMP + 2 H+ + NADPH -> IMP + NADP+ + Ammonium  (cytosol)
   Genes: 1154843.3.1915.peg

67. IMP Dehydrogenase, EC 1.1.1.205
   H2O + IMP + NAD+ -> H+ + NADH + Xanthosine 5-phosphate  (cytosol)
   Genes: 1154843.3.2023_19.peg

68. GMP Synthase, EC 6.3.5.2
   ATP + L-glutamine + H2O + Xanthosine 5-phosphate -> AMP + L-glutamate + GMP + 2 H+ + Diphosphate  (cytosol)
   Genes: 1154843.3.1212_17.peg

69. 5-Nucleotidase (GMP), EC 3.1.3.5
   GMP + H2O -> Guanosine + phosphate  (cytosol)
   Genes: SAG0119_RS0107330

70. 5-Nucleotidase (XMP), EC 3.1.3.5
   H2O + Xanthosine 5-phosphate -> phosphate + xanthosine  (cytosol)
   Genes: SAG0119_RS0107330

Genes: WP_000033928.1, SAG0119_RS0105610, 1154843.3.1569_17.peg, WP_001050421.1, SAG0119_RS0107920, SAG0119_RS0109635, WP_000149079.1, coaE, SAG0119_RS0108230, QOR44_RS07540, SAG0119_RS0101870, 1154843.3.1053.peg, SAG0119_RS0110425, WP_000514048.1, SAG0119_RS0108710, SAG0119_RS0100645, udk, cmk, SAG0119_RS0107060, SAG0119_RS0102960, WP_000189639.1, SAG0119_RS0105340, WP_000909523.1, SAG0119_RS0108925, gmk, SAG0119_RS0102030, WP_000715592.1, SAG0119_RS0109720, QOR44_RS05390, SAG0119_RS0101355, SAG0119_RS0101365, deoD, WP_000173383.1, 1154843.3.1915.peg, 1154843.3.1212_17.peg, 1154843.3.2023_19.peg, SAG0119_RS0100195, WP_000438314.1, 1154843.3.39_16.peg, SAG0119_RS0107330, SAG0119_RS0102835, SAG0119_RS0108025, SAG0119_RS0100680, SAG0119_RS0108020, SAG0119_RS0105615, SAG0119_RS0100685, SAG0119_RS0108015, SAG0119_RS0106590, 1154843.3.1472_20.peg

Subsystem: Nucleotide interconversion